One subsystem of Plasmodium berghei ANKA_GCF_900002375.2.faa (wupeng1998/PEAR), a genome-scale metabolic model of Plasmodium berghei ANKA: 3 reactions and 2 genes.
The model file names no subsystems; reactions are grouped by the subsystem or pathway that their identifiers have in BiGG, VMH, KEGG or MetaCyc, so a group may be only a fragment of its pathway.

1. Acid phosphatase (FMN), EC 3.1.3.102, 3.1.3.2
   FMN C17H19N4O9P + H2O -> Phosphate + Riboflavin C17H20N4O6  (cytosol)
   Genes: XP_034421647.1 or XP_034421943.1
   Rhea 35587, 35588; KEGG R00548; MetaNetX MNXR95393

2. GTP cyclohydrolase II
   GTP + 3 H2O -> 2 5 Diamino 6 hydroxy 4 5 phosphoribosylamino pyrimidine + Formate + 2 H+ + Diphosphate  (cytosol)
   MetaNetX MNXR100454

3. Diaminohydroxyphosphoribosylaminopyrimidine deaminase
   2 5 Diamino 6 hydroxy 4 5 phosphoribosylamino pyrimidine + H2O + H+ -> 5-Amino-6-(5'-phosphoribosylamino)uracil + Ammonium  (cytosol)
   MetaNetX MNXR97430

Subsystem: Riboflavin metabolism